Galactose Degradation/Leloir Pathway (SMP0426657)

Organism: Campylobacter jejuni subsp. jejuni 81-176
Category: Metabolite Pathway / Metabolic
Propagated by homology from SMP0000903

Description
The degradation of galactose, also known as Leloir pathway, requires 3 main enzymes once Beta-D-galactose has been converted to galactose through an Aldose-1-epimerase. These are: galactokinase , galactose-1-phosphate uridylyltransferase and UDP-glucose 4-epimerase. Beta-D-galactose can be uptaken from the environment through a galactose proton symporter. It can also be produced by lactose degradation involving a lactose permease to uptake lactose from the environment and a beta-galactosidase to turn lactose into Beta-D-galactose. Galactose is degraded through the following process: Beta-D-galactose is introduced into the cytoplasm through a galactose proton symporter, or it can be synthesized from an alpha lactose that is introduced into the cytoplasm through a lactose permease. Alpha lactose interacts with water through a beta-galactosidase resulting in a beta-D-glucose and beta-D-galactose. Beta-D-galactose is isomerized into D-galactose. D-Galactose undergoes phosphorylation through a galactokinase, hence producing galactose 1 phosphate. On the other side of the pathway, a gluose-1-phosphate (product of the interaction of alpha-D-glucose 6-phosphate with a phosphoglucomutase resulting in a alpha-D-glucose-1-phosphate, an isomer of Glucose 1-phosphate, or an isomer of Beta-D-glucose 1-phosphate) interacts with UTP and a hydrogen ion in order to produce a uridine diphosphate glucose. This is followed by the interaction of galactose-1-phosphate with an established amount of uridine diphosphate glucose through a galactose-1-phosphate uridylyltransferase, which in turn output a glucose-1-phosphate and a uridine diphosphate galactose. The glucose -1-phosphate is transformed into a uridine diphosphate glucose through UTP--glucose-1-phosphate uridylyltransferase. The product, uridine diphosphate glucose, can undergo a reversible reaction in which it can be turned into uridine diphosphategalactose through an UDP-glucose 4-epimerase, and so the cycle can keep going as long as more lactose or galactose is imported into the cell.